Glycine, serine, alanine, and threonine metabolism in Salmonella enterica subsp enterica serovar Enteritidis str CDC 2010K 1565
Subsystem of AGORA2 Salmonella enterica subsp enterica serovar Enteritidis str CDC 2010K 1565, a genome-scale metabolic model of Salmonella enterica subsp enterica serovar Enteritidis str CDC 2010K 1565, version 2.01. It holds 18 reactions and 24 genes.

1. aspartate kinase, irreversible
   L-aspartate + ATP => 4-Phospho-L-aspartate + ADP  (cytosol)
   Genes: 886719.3.267.peg or 886719.3.3165.peg or 886719.3.833.peg

2. aspartate-semialdehyde dehydrogenase, EC 1.2.1.11
   L-Aspartate 4-semialdehyde + NADP+ + phosphate <=> 4-Phospho-L-aspartate + H+ + NADPH  (cytosol)
   Genes: 886719.3.3507_2.peg

3. Choline sulfate sulfohydrolase, EC 3.1.6.6
   Choline sulfate + H2O => Choline + H+ + sulfate  (cytosol)
   Genes: SEEE1565_RS33390

4. homoserine dehydrogenase (NADH), EC 1.1.1.3
   L-homoserine + NAD+ <=> L-Aspartate 4-semialdehyde + H+ + NADH  (cytosol)
   Genes: 886719.3.267_1.peg or 886719.3.833_1.peg

5. homoserine dehydrogenase (NADPH), EC 1.1.1.3
   L-homoserine + NADP+ <=> L-Aspartate 4-semialdehyde + H+ + NADPH  (cytosol)
   Genes: 886719.3.267.peg or 886719.3.833.peg

6. homoserine kinase, EC 2.7.1.39
   ATP + L-homoserine => ADP + H+ + O-phosphonato-L-homoserine(2-)  (cytosol)
   Genes: 886719.3.266_6.peg

7. Threonine Synthase, EC 4.2.3.1
   H2O + O-phosphonato-L-homoserine(2-) => phosphate + L-threonine  (cytosol)
   Genes: 886719.3.265.peg

8. Threonine aldolase
   L-threonine => Acetaldehyde + Glycine  (cytosol)
   Genes: 886719.3.3273.peg

9. glycine-cleavage complex, EC 1.4.4.2
   Glycine + H+ + Lipoylprotein => S-Aminomethyldihydrolipoylprotein + CO2  (cytosol)
   Genes: SEEE1565_RS34655

10. glycine cleavage complex, EC 2.1.2.10
   S-Aminomethyldihydrolipoylprotein + 5,6,7,8-Tetrahydrofolate => Dihydrolipolprotein + 5,10-Methylenetetrahydrofolate + Ammonium  (cytosol)
   Genes: SEEE1565_RS34660 and SEEE1565_RS34665

11. glycine-cleavage complex, EC 1.8.1.4
   Dihydrolipolprotein + NAD+ => H+ + Lipoylprotein + NADH  (cytosol)
   Genes: (SEEE1565_RS34660 and SEEE1565_RS34655) or (SEEE1565_RS34660 and unknown genes

12. Glycine Hydroxymethyltransferase, Reversible, EC 2.1.2.1
   L-serine + 5,6,7,8-Tetrahydrofolate <=> Glycine + H2O + 5,10-Methylenetetrahydrofolate  (cytosol)
   Genes: 886719.3.1270.peg or 886719.3.828.peg

13. glycine C-acetyltransferase irreversible
   Acetyl-CoA + Glycine => L-2-amino-3-oxobutanoic acid + CoA  (cytosol)
   Genes: 886719.3.3693_4.peg

14. L-threonine dehydrogenase, EC 1.1.1.103
   NAD+ + L-threonine => L-2-amino-3-oxobutanoic acid + H+ + NADH  (cytosol)
   Genes: 886719.3.3692.peg

15. L-Threonine Deaminase, EC 4.3.1.19
   L-threonine => 2-Oxobutanoate + Ammonium  (cytosol)
   Genes: 886719.3.2508_2.peg or 886719.3.2893_3.peg

16. Phosphoserine Transaminase, EC 2.6.1.52
   3-phosphonatooxypyruvate(3-) + L-glutamate => 2-Oxoglutarate + O-Phospho-L-serine  (cytosol)
   Genes: 886719.3.779_2.peg

17. Phosphoserine Phosphatase (L-Serine), EC 3.1.3.3
   H2O + O-Phospho-L-serine => phosphate + L-serine  (cytosol)
   Genes: 886719.3.289_4.peg or 886719.3.290_4.peg or 886719.3.520_4.peg

18. d_Serine deaminase, EC 4.3.1.18
   D-serine => Ammonium + Pyruvate  (cytosol)
   Genes: SEEE1565_RS24325